One subsystem of MODEL1603150001 (MetabolicXploration/MetXNetHub.jl), a genome-scale metabolic model of an organism or community that the file does not name: 5 reactions and 7 genes.

- H+ + palmitoyl-CoA(4-) + L-serine => CO2 + 3-dehydrosphinganinium(1+) + coenzyme A(4-) in the cytoplasm. serine C-palmitoyltransferase (EC 2.3.1.50), encoded by (g11277 and g11278) and g16253.
- H+ + 3-dehydrosphinganinium(1+) + NADPH(4-) => NADP(3-) + sphinganine(1+) in the cytoplasm. 3-Dehydrosphinganine reductase (EC 1.1.1.102), encoded by g4021.
- NADP(3-) + dihydroceramide => H+ + NADPH(4-) + N-acylsphingosine in the cytoplasm. dihydroceramide desaturase, encoded by (g13709 or g13709) or g20113.
- phosphatidylcholine + H+ + N-acylsphingosine => sphingomyelin d18:1(1+) + diglyceride in the cytoplasm. Sphingomyelin synthase (homo sapiens), encoded by g29799.
- sphinganine(1+) + fatty acyl-CoA => dihydroceramide + 5 H+ + coenzyme A(4-) in the cytoplasm. dihydrosphingosine N-acyltransferase, no gene assigned. CoA transfer not explicitly in rxn (accounted for in Rtotal rxn -> ARTF) NJ

Subsystem: Sphingolipid metabolism